A KEGG organism pathway
Organism: Methylomonas denitrificans (Prokaryotes > Bacteria > other Gammaproteobacteria > Methylomonas)
The steps and any description are KEGG's general ones. This genome's genes are matched to them by orthology.

Reaction sequence 1:
(1) beta-D-Glucose 6-phosphate => D-Glucono-1,5-lactone 6-phosphate. beta-D-Glucose 6-phosphate + NADP+ <=> D-Glucono-1,5-lactone 6-phosphate + NADPH + H+ (R02736, EC 1.1.1.363, 1.1.1.49). Catalysed by glucose-6-phosphate 1-dehydrogenase: JT25_001905, JT25_006375. Alternatively: beta-D-Glucose 6-phosphate + NAD+ <=> D-Glucono-1,5-lactone 6-phosphate + NADH + H+ (R10907, EC 1.1.1.363). Catalysed by glucose-6-phosphate 1-dehydrogenase: JT25_001905, JT25_006375.
(2) D-Glucono-1,5-lactone 6-phosphate => 6-Phospho-D-gluconate. D-Glucono-1,5-lactone 6-phosphate + H2O <=> 6-Phospho-D-gluconate (R02035, EC 3.1.1.31). Catalysed by 6-phosphogluconolactonase: JT25_001910.
(3) 6-Phospho-D-gluconate => D-Ribulose 5-phosphate. 6-Phospho-D-gluconate + NADP+ <=> D-Ribulose 5-phosphate + CO2 + NADPH + H+ (R01528, EC 1.1.1.44). Catalysed by 6-phosphogluconate dehydrogenase: JT25_001920. Alternatively: 6-Phospho-D-gluconate + NAD+ <=> D-Ribulose 5-phosphate + CO2 + NADH + H+ (R10221, EC 1.1.1.343). Catalysed by 6-phosphogluconate dehydrogenase: JT25_001920.
(4) D-Ribulose 5-phosphate <=> D-Xylulose 5-phosphate (R01529, EC 5.1.3.1). Catalysed by ribulose-phosphate 3-epimerase: JT25_001965.
(5) From the product of step 3: D-Ribulose 5-phosphate <=> D-Ribose 5-phosphate. D-Ribose 5-phosphate <=> D-Ribulose 5-phosphate (R01056, EC 5.3.1.6). Catalysed by ribose 5-phosphate isomerase A: JT25_015630, JT25_018730.
(6) D-Ribose 5-phosphate + D-Xylulose 5-phosphate <=> Sedoheptulose 7-phosphate + D-Glyceraldehyde 3-phosphate. Sedoheptulose 7-phosphate + D-Glyceraldehyde 3-phosphate <=> D-Ribose 5-phosphate + D-Xylulose 5-phosphate (R01641, EC 2.2.1.1). Catalysed by transketolase: JT25_012685, JT25_012935.
(7) Sedoheptulose 7-phosphate + D-Glyceraldehyde 3-phosphate <=> D-Erythrose 4-phosphate + D-Fructose 6-phosphate (R08575, EC 2.2.1.2). Catalysed by transaldolase: JT25_012695.
(8) D-Erythrose 4-phosphate + D-Xylulose 5-phosphate <=> D-Fructose 6-phosphate + D-Glyceraldehyde 3-phosphate. D-Fructose 6-phosphate + D-Glyceraldehyde 3-phosphate <=> D-Erythrose 4-phosphate + D-Xylulose 5-phosphate (R01067, EC 2.2.1.1). Catalysed by transketolase: JT25_012685, JT25_012935.
(9) D-Fructose 6-phosphate <=> alpha-D-Glucose 6-phosphate. alpha-D-Glucose 6-phosphate <=> D-Fructose 6-phosphate (R13199, EC 5.3.1.9). Catalysed by glucose-6-phosphate isomerase: pgi (JT25_007970).
(10) alpha-D-Glucose 6-phosphate <=> beta-D-Glucose 6-phosphate (R02739, EC 5.3.1.9). Catalysed by glucose-6-phosphate isomerase: pgi.

Reaction sequence 2:
(1) Acetyl-CoA + Oxaloacetate <=> Citrate. Citrate + CoA <=> Acetyl-CoA + H2O + Oxaloacetate (R00351, EC 2.3.3.1). Catalysed by citrate synthase: gltA (JT25_008060), gltA (JT25_017570).
(2) Citrate => Isocitrate. Citrate <=> cis-Aconitate + H2O (R01325, EC 4.2.1.3). Catalysed by aconitate hydratase: JT25_019240; aconitate hydratase 2 / 2-methylisocitrate dehydratase: JT25_020425. Then: Isocitrate <=> cis-Aconitate + H2O (R01900, EC 4.2.1.3). Catalysed by aconitate hydratase: JT25_019240; aconitate hydratase 2 / 2-methylisocitrate dehydratase: JT25_020425. Alternatively: Citrate <=> Isocitrate (R01324, EC 4.2.1.3). Catalysed by aconitate hydratase: JT25_019240; aconitate hydratase 2 / 2-methylisocitrate dehydratase: JT25_020425.
(3) Isocitrate => 2-Oxoglutarate. Isocitrate + NADP+ <=> Oxalosuccinate + NADPH + H+ (R01899, EC 1.1.1.42). Catalysed by isocitrate dehydrogenase: JT25_008300. Then: Oxalosuccinate <=> 2-Oxoglutarate + CO2 (R00268, EC 1.1.1.42). Catalysed by isocitrate dehydrogenase: JT25_008300. Alternatively: Isocitrate + NADP+ <=> 2-Oxoglutarate + CO2 + NADPH + H+ (R00267, EC 1.1.1.42). Catalysed by isocitrate dehydrogenase: JT25_008300. Alternatively: Isocitrate + NAD+ <=> 2-Oxoglutarate + CO2 + NADH + H+ (R00709, EC 1.1.1.41). Catalysed by isocitrate dehydrogenase (NAD+): JT25_020415.
(4) 2-Oxoglutarate + Enzyme N6-(lipoyl)lysine => [Dihydrolipoyllysine-residue succinyltransferase] S-succinyldihydrolipoyllysine. 2-Oxoglutarate + Thiamin diphosphate <=> 3-Carboxy-1-hydroxypropyl-ThPP + CO2 (R00621, EC 1.2.4.2). Catalysed by 2-oxoglutarate dehydrogenase E1 component: sucA (JT25_019450). Then: 3-Carboxy-1-hydroxypropyl-ThPP + Enzyme N6-(lipoyl)lysine <=> [Dihydrolipoyllysine-residue succinyltransferase] S-succinyldihydrolipoyllysine + Thiamin diphosphate (R03316, EC 1.2.4.2). Catalysed by 2-oxoglutarate dehydrogenase E1 component: sucA. Alternatively: 2-Oxoglutarate + Enzyme N6-(lipoyl)lysine <=> [Dihydrolipoyllysine-residue succinyltransferase] S-succinyldihydrolipoyllysine + CO2 (R01700, EC 1.2.4.2). Catalysed by 2-oxoglutarate dehydrogenase E1 component: sucA.
(5) [Dihydrolipoyllysine-residue succinyltransferase] S-succinyldihydrolipoyllysine => Succinyl-CoA + Enzyme N6-(dihydrolipoyl)lysine. Succinyl-CoA + Enzyme N6-(dihydrolipoyl)lysine <=> CoA + [Dihydrolipoyllysine-residue succinyltransferase] S-succinyldihydrolipoyllysine (R02570, EC 2.3.1.61). Catalysed by 2-oxoglutarate dehydrogenase E2 component (dihydrolipoamide succinyltransferase): JT25_019445.
(6) Enzyme N6-(dihydrolipoyl)lysine => Enzyme N6-(lipoyl)lysine. Enzyme N6-(dihydrolipoyl)lysine + NAD+ <=> Enzyme N6-(lipoyl)lysine + NADH + H+ (R07618, EC 1.8.1.4). Catalysed by dihydrolipoyl dehydrogenase: JT25_009160.
(7) Succinyl-CoA <=> Succinate. ATP + Succinate + CoA <=> ADP + Orthophosphate + Succinyl-CoA (R00405, EC 6.2.1.5). Catalysed by succinyl-CoA synthetase alpha subunit: JT25_014540; succinyl-CoA synthetase beta subunit: sucC (JT25_014545).
(8) Succinate <=> Fumarate. Quinone + Succinate <=> Hydroquinone + Fumarate (R02164, EC 1.3.5.1). Catalysed by succinate dehydrogenase flavoprotein subunit: JT25_017585; succinate dehydrogenase iron-sulfur subunit: JT25_017590; succinate dehydrogenase cytochrome b subunit: JT25_017575; succinate dehydrogenase membrane anchor subunit: JT25_017580.
(9) Fumarate <=> (S)-Malate. (S)-Malate <=> Fumarate + H2O (R01082, EC 4.2.1.2). Catalysed by fumarate hydratase, class I: JT25_011935; fumarate hydratase, class II: JT25_019250, JT25_021790.
(10) (S)-Malate <=> Oxaloacetate. (S)-Malate + NAD+ <=> Oxaloacetate + NADH + H+ (R00342, EC 1.1.1.37). Catalysed by malate dehydrogenase: JT25_018055.

Reaction sequence 3:
(1) Glycerone phosphate <=> D-Glyceraldehyde 3-phosphate. D-Glyceraldehyde 3-phosphate <=> Glycerone phosphate (R01015, EC 5.3.1.1). Catalysed by triosephosphate isomerase (TIM): JT25_004740.
(2) D-Glyceraldehyde 3-phosphate <=> 3-Phospho-D-glyceroyl phosphate. D-Glyceraldehyde 3-phosphate + Orthophosphate + NAD+ <=> 3-Phospho-D-glyceroyl phosphate + NADH + H+ (R01061, EC 1.2.1.12). Catalysed by glyceraldehyde 3-phosphate dehydrogenase (phosphorylating): gapA (JT25_004170), JT25_014855.
(3) 3-Phospho-D-glyceroyl phosphate <=> 3-Phospho-D-glycerate. ATP + 3-Phospho-D-glycerate <=> ADP + 3-Phospho-D-glyceroyl phosphate (R01512, EC 2.7.2.3). Catalysed by phosphoglycerate kinase: JT25_005760.
(4) 3-Phospho-D-glycerate <=> 2-Phospho-D-glycerate. 2-Phospho-D-glycerate <=> 3-Phospho-D-glycerate (R01518, EC 5.4.2.12). Catalysed by 2,3-bisphosphoglycerate-independent phosphoglycerate mutase: JT25_006805.
(5) 2-Phospho-D-glycerate <=> Phosphoenolpyruvate. 2-Phospho-D-glycerate <=> Phosphoenolpyruvate + H2O (R00658, EC 4.2.1.11). Catalysed by enolase 1/2/3: eno (JT25_015900).
(6) Phosphoenolpyruvate => Pyruvate. ATP + Pyruvate <=> ADP + Phosphoenolpyruvate (R00200, EC 2.7.1.40). Catalysed by pyruvate kinase: JT25_003540, JT25_004165.

Reaction sequence 4:
(1) beta-D-Glucose 6-phosphate => D-Glucono-1,5-lactone 6-phosphate. Reaction R02736 (JT25_001905, JT25_006375), as in step 1 of reaction sequence 1.
(2) D-Glucono-1,5-lactone 6-phosphate => 6-Phospho-D-gluconate. Reaction R02035 (JT25_001910), as in step 2 of reaction sequence 1.
(3) 6-Phospho-D-gluconate => 2-Dehydro-3-deoxy-6-phospho-D-gluconate. 6-Phospho-D-gluconate <=> 2-Dehydro-3-deoxy-6-phospho-D-gluconate + H2O (R02036, EC 4.2.1.12). Catalysed by phosphogluconate dehydratase: JT25_001915.
(4) 2-Dehydro-3-deoxy-6-phospho-D-gluconate <=> D-Glyceraldehyde 3-phosphate + Pyruvate (R05605, EC 4.1.2.14). Catalysed by 2-dehydro-3-deoxyphosphogluconate aldolase / (4S)-4-hydroxy-2-oxoglutarate aldolase: JT25_001925.

Reaction sequence 5:
(1) Glycine + Lipoylprotein <=> [Protein]-S8-aminomethyldihydrolipoyllysine + CO2 (R03425, EC 1.4.4.2). Catalysed by glycine cleavage system P protein (glycine dehydrogenase): JT25_006065.
(2) [Protein]-S8-aminomethyldihydrolipoyllysine + Tetrahydrofolate <=> Dihydrolipoylprotein + 5,10-Methylenetetrahydrofolate + Ammonia (R04125, EC 2.1.2.10). Catalysed by glycine cleavage system T protein (aminomethyltransferase): gcvT (JT25_006070).
(3) Dihydrolipoylprotein => Lipoylprotein. Dihydrolipoylprotein + NAD+ <=> Lipoylprotein + NADH + H+ (R03815, EC 1.8.1.4). Catalysed by dihydrolipoyl dehydrogenase: JT25_009160.
(4) From the substrate of step 2: Glycine + Tetrahydrofolate => Ammonia + 5,10-Methylenetetrahydrofolate. Glycine + Tetrahydrofolate + NAD+ <=> 5,10-Methylenetetrahydrofolate + Ammonia + CO2 + NADH + H+ (R01221, EC 1.4.1.27). Catalysed by glycine cleavage system P protein (glycine dehydrogenase): JT25_006065; dihydrolipoyl dehydrogenase: JT25_009160; glycine cleavage system T protein (aminomethyltransferase): gcvT; glycine cleavage system H protein: JT25_006715.

Reaction sequence 6:
(1) 3-Phospho-D-glycerate => 3-Phosphonooxypyruvate. 3-Phospho-D-glycerate + NAD+ <=> 3-Phosphonooxypyruvate + NADH + H+ (R01513, EC 1.1.1.95). Catalysed by D-3-phosphoglycerate dehydrogenase / 2-oxoglutarate reductase: JT25_014185.
(2) 3-Phosphonooxypyruvate => O-Phospho-L-serine. O-Phospho-L-serine + 2-Oxoglutarate <=> 3-Phosphonooxypyruvate + L-Glutamate (R04173, EC 2.6.1.52). Catalysed by phosphoserine aminotransferase: JT25_021210.
(3) O-Phospho-L-serine => L-Serine. O-Phospho-L-serine + H2O <=> L-Serine + Orthophosphate (R00582, EC 3.1.3.3). Catalysed by phosphoserine phosphatase: JT25_014190.

Reaction sequence 7:
(1) D-Fructose 6-phosphate <=> D-arabino-Hex-3-ulose 6-phosphate. D-arabino-Hex-3-ulose 6-phosphate <=> D-Fructose 6-phosphate (R05339, EC 5.3.1.27). Catalysed by 6-phospho-3-hexuloisomerase: JT25_012680.
(2) D-arabino-Hex-3-ulose 6-phosphate <=> D-Ribulose 5-phosphate. D-Ribulose 5-phosphate + Formaldehyde <=> D-arabino-Hex-3-ulose 6-phosphate (R05338, EC 4.1.2.43). Catalysed by 3-hexulose-6-phosphate synthase: JT25_012675, JT25_012930.
(3) D-Ribulose 5-phosphate <=> D-Ribose 5-phosphate. Reaction R01056 (JT25_015630, JT25_018730), as in step 5 of reaction sequence 1.

Reaction sequence 8:
(1) Pyruvate + Thiamin diphosphate => 2-(alpha-Hydroxyethyl)thiamine diphosphate. Pyruvate + Thiamin diphosphate <=> 2-(alpha-Hydroxyethyl)thiamine diphosphate + CO2 (R00014, EC 1.2.4.1). Catalysed by pyruvate dehydrogenase E1 component: aceE (JT25_009150).
(2) 2-(alpha-Hydroxyethyl)thiamine diphosphate + Enzyme N6-(lipoyl)lysine <=> [Dihydrolipoyllysine-residue acetyltransferase] S-acetyldihydrolipoyllysine + Thiamin diphosphate (R03270, EC 1.2.4.1). Catalysed by pyruvate dehydrogenase E1 component: aceE.
(3) [Dihydrolipoyllysine-residue acetyltransferase] S-acetyldihydrolipoyllysine => Acetyl-CoA + Enzyme N6-(dihydrolipoyl)lysine. Acetyl-CoA + Enzyme N6-(dihydrolipoyl)lysine <=> CoA + [Dihydrolipoyllysine-residue acetyltransferase] S-acetyldihydrolipoyllysine (R02569, EC 2.3.1.12). Catalysed by pyruvate dehydrogenase E2 component (dihydrolipoyllysine-residue acetyltransferase): JT25_009155.
* Alternative to steps 1-3: Pyruvate => Acetyl-CoA. Pyruvate + CoA + NAD+ <=> Acetyl-CoA + CO2 + NADH + H+ (R00209, EC 1.2.1.104). Catalysed by pyruvate dehydrogenase E1 component: aceE; dihydrolipoyl dehydrogenase: JT25_009160; pyruvate dehydrogenase E2 component (dihydrolipoyllysine-residue acetyltransferase): JT25_009155. Alternatively: 2 Reduced ferredoxin + Acetyl-CoA + CO2 + 2 H+ <=> 2 Oxidized ferredoxin + Pyruvate + CoA (R01196, EC 1.2.7.1). Catalysed by pyruvate-ferredoxin/flavodoxin oxidoreductase: JT25_001535. Alternatively: Pyruvate + CoA + Oxidized flavodoxin <=> Acetyl-CoA + CO2 + Reduced flavodoxin (R10866, EC 1.2.8.1). Catalysed by pyruvate-ferredoxin/flavodoxin oxidoreductase: JT25_001535.
(4) Enzyme N6-(dihydrolipoyl)lysine => Enzyme N6-(lipoyl)lysine. Reaction R07618 (JT25_009160), as in step 6 of reaction sequence 2.

Reaction sequence 9:
(1) L-Serine => O-Acetyl-L-serine. L-Serine + Acetyl-CoA <=> O-Acetyl-L-serine + CoA (R00586, EC 2.3.1.30). Catalysed by serine O-acetyltransferase: JT25_003470, JT25_013610, JT25_022745.
(2) O-Acetyl-L-serine + Hydrogen sulfide => L-Cysteine. O-Acetyl-L-serine + Hydrogen sulfide <=> L-Cysteine + Acetate (R00897, EC 2.5.1.47). Catalysed by cysteine synthase: JT25_016705, JT25_019510, JT25_022740, JT25_023490.

Reaction sequence 10:
(1) Acetyl-CoA <=> Acetyl phosphate. Acetyl-CoA + Orthophosphate <=> CoA + Acetyl phosphate (R00230, EC 2.3.1.8). Catalysed by phosphate acetyltransferase: JT25_002080.
(2) Acetyl phosphate <=> Acetate. ATP + Acetate <=> ADP + Acetyl phosphate (R00315, EC 2.7.2.1). Catalysed by acetate kinase: JT25_002090.

Reaction sequence 11:
(1) Methane => Methanol. Methane + Hydroquinone + Oxygen <=> Methanol + Quinone + H2O (R09518, EC 1.14.18.3). Catalysed by methane monooxygenase subunit A: JT25_004545, JT25_012445; methane/ammonia monooxygenase subunit B: JT25_004540, JT25_012450; methane/ammonia monooxygenase subunit C: JT25_004535, JT25_012440.
(2) Methanol => Formaldehyde. Methanol + 2 Ferricytochrome cL <=> Formaldehyde + 2 Ferrocytochrome cL + 2 H+ (R01146, EC 1.1.2.7). Catalysed by methanol dehydrogenase (cytochrome c) subunit 1: JT25_020965; methanol dehydrogenase (cytochrome c) subunit 2: JT25_020980.

Reaction sequence 12 (genes listed for only part of it):
(1) Acetyl-CoA <=> Pyruvate. Reaction R01196 (JT25_001535), as in the alternative to steps 1-3 of reaction sequence 8. Alternatively: Reaction R10866 (JT25_001535), as in the alternative to steps 1-3 of reaction sequence 8.
(2) Pyruvate => Phosphoenolpyruvate. ATP + Pyruvate + H2O <=> AMP + Phosphoenolpyruvate + Orthophosphate (R00199, EC 2.7.9.2). Catalysed by pyruvate, water dikinase: JT25_017215. Alternatively: ATP + Pyruvate + Orthophosphate <=> AMP + Phosphoenolpyruvate + Diphosphate (R00206, EC 2.7.9.1). Catalysed by pyruvate, orthophosphate dikinase: JT25_017555.
(3) Phosphoenolpyruvate => Oxaloacetate. Orthophosphate + Oxaloacetate <=> H2O + Phosphoenolpyruvate + CO2 (R00345, EC 4.1.1.31). Catalysed by phosphoenolpyruvate carboxylase: JT25_018635.
* Alternative to steps 2-3: Pyruvate => Oxaloacetate. ATP + Pyruvate + HCO3- <=> ADP + Orthophosphate + Oxaloacetate (R00344, EC 6.4.1.1). Catalysed by pyruvate carboxylase subunit A: JT25_007875; pyruvate carboxylase subunit B: JT25_007880.
(4) Oxaloacetate <=> (S)-Malate. Reaction R00342 (JT25_018055), as in step 10 of reaction sequence 2.
(5) (S)-Malate <=> Fumarate. Reaction R01082 (JT25_011935, JT25_019250, JT25_021790), as in step 9 of reaction sequence 2.
(6) Fumarate <=> Succinate. Reaction R02164 (JT25_017585, JT25_017590, JT25_017575, JT25_017580), as in step 8 of reaction sequence 2.
(7) Succinate <=> Succinyl-CoA. Reaction R00405 (JT25_014540, sucC), as in step 7 of reaction sequence 2.
(8) Succinyl-CoA <=> 2-Oxoglutarate. Reaction R01197. No gene is listed for this step.
(9) 2-Oxoglutarate <=> Isocitrate. Reaction R00267 (JT25_008300), as in step 3 of reaction sequence 2.
(10) Isocitrate => cis-Aconitate. Reaction R01900 (JT25_019240, JT25_020425), as in step 2 of reaction sequence 2.
(11) cis-Aconitate => Citrate. Reaction R01325 (JT25_019240, JT25_020425), as in step 2 of reaction sequence 2.
(12) Citrate => (3S)-Citryl-CoA. Reaction R01322. No gene is listed for this step.
(13) (3S)-Citryl-CoA => Oxaloacetate + Acetyl-CoA. Reaction R00354. No gene is listed for this step.

Reaction sequence 13 (genes listed for only part of it):
(1) CO2 + D-Ribulose 1,5-bisphosphate => 3-Phospho-D-glycerate. Reaction R00024. No gene is listed for this step.
(2) 3-Phospho-D-glycerate <=> 3-Phospho-D-glyceroyl phosphate. Reaction R01512 (JT25_005760), as in step 3 of reaction sequence 3.
(3) 3-Phospho-D-glyceroyl phosphate <=> D-Glyceraldehyde 3-phosphate. Reaction R01061 (gapA, JT25_014855), as in step 2 of reaction sequence 3.
(4) D-Glyceraldehyde 3-phosphate <=> Glycerone phosphate. Reaction R01015 (JT25_004740), as in step 1 of reaction sequence 3.
(5) D-Glyceraldehyde 3-phosphate + Glycerone phosphate <=> D-Fructose 1,6-bisphosphate. D-Fructose 1,6-bisphosphate <=> Glycerone phosphate + D-Glyceraldehyde 3-phosphate (R01068, EC 4.1.2.13). Catalysed by fructose-bisphosphate aldolase, class II: JT25_004690, JT25_012700.
(6) D-Fructose 1,6-bisphosphate => D-Fructose 6-phosphate. D-Fructose 1,6-bisphosphate + H2O <=> D-Fructose 6-phosphate + Orthophosphate (R00762, EC 3.1.3.11). Catalysed by fructose-1,6-bisphosphatase I: JT25_022350.
(7) D-Fructose 6-phosphate + D-Glyceraldehyde 3-phosphate <=> D-Erythrose 4-phosphate + D-Xylulose 5-phosphate. Reaction R01067 (JT25_012685, JT25_012935), as in step 8 of reaction sequence 1.
(8) D-Erythrose 4-phosphate + Glycerone phosphate => Sedoheptulose 1,7-bisphosphate. Sedoheptulose 1,7-bisphosphate <=> Glycerone phosphate + D-Erythrose 4-phosphate (R01829, EC 4.1.2.13). Catalysed by fructose-bisphosphate aldolase, class II: JT25_004690, JT25_012700.
(9) From the product of step 7: D-Erythrose 4-phosphate + D-Fructose 6-phosphate <=> Sedoheptulose 7-phosphate + D-Glyceraldehyde 3-phosphate. Reaction R08575 (JT25_012695), as in step 7 of reaction sequence 1.
(10) From the product of step 8: Sedoheptulose 1,7-bisphosphate => Sedoheptulose 7-phosphate. Reaction R01845. No gene is listed for this step.
(11) Sedoheptulose 7-phosphate + D-Glyceraldehyde 3-phosphate <=> D-Ribose 5-phosphate + D-Xylulose 5-phosphate. Reaction R01641 (JT25_012685, JT25_012935), as in step 6 of reaction sequence 1.
(12) D-Ribose 5-phosphate <=> D-Ribulose 5-phosphate. Reaction R01056 (JT25_015630, JT25_018730), as in step 5 of reaction sequence 1.
(13) From the product of step 11: D-Xylulose 5-phosphate <=> D-Ribulose 5-phosphate. Reaction R01529 (JT25_001965), as in step 4 of reaction sequence 1.
(14) D-Ribulose 5-phosphate => D-Ribulose 1,5-bisphosphate. Reaction R01523. No gene is listed for this step.

Reaction sequence 14 (genes listed for only part of it):
(1) alpha-D-Glucose => alpha-D-Glucose 6-phosphate. ATP + alpha-D-Glucose <=> ADP + alpha-D-Glucose 6-phosphate (R01786, EC 2.7.1.2). Catalysed by glucokinase: JT25_013250. Alternatively: Polyphosphate + alpha-D-Glucose <=> Polyphosphate + alpha-D-Glucose 6-phosphate (R02189, EC 2.7.1.63). Catalysed by polyphosphate glucokinase: JT25_002395.
(2) alpha-D-Glucose 6-phosphate <=> D-Fructose 6-phosphate. Reaction R13199 (pgi), as in step 9 of reaction sequence 1.
(3) D-Fructose 6-phosphate => D-Fructose 1,6-bisphosphate. Reaction R00756 or R05805. No gene is listed for this step.
(4) D-Fructose 1,6-bisphosphate <=> Glycerone phosphate + D-Glyceraldehyde 3-phosphate. Reaction R01068 (JT25_004690, JT25_012700), as in step 5 of reaction sequence 13.
(5) Glycerone phosphate <=> D-Glyceraldehyde 3-phosphate. Reaction R01015 (JT25_004740), as in step 1 of reaction sequence 3.
(6) D-Glyceraldehyde 3-phosphate <=> 3-Phospho-D-glyceroyl phosphate. Reaction R01061 (gapA, JT25_014855), as in step 2 of reaction sequence 3.
(7) 3-Phospho-D-glyceroyl phosphate <=> 3-Phospho-D-glycerate. Reaction R01512 (JT25_005760), as in step 3 of reaction sequence 3.
(8) 3-Phospho-D-glycerate <=> 2-Phospho-D-glycerate. Reaction R01518 (JT25_006805), as in step 4 of reaction sequence 3.
(9) 2-Phospho-D-glycerate <=> Phosphoenolpyruvate. Reaction R00658 (eno), as in step 5 of reaction sequence 3.
(10) Phosphoenolpyruvate => Pyruvate. Reaction R00200 (JT25_003540, JT25_004165), as in step 6 of reaction sequence 3.

Reaction sequence 15 (genes listed for only part of it):
(1) Glycine => L-Serine. 5,10-Methylenetetrahydrofolate + Glycine + H2O <=> Tetrahydrofolate + L-Serine (R00945, EC 2.1.2.1). Catalysed by glycine hydroxymethyltransferase: glyA (JT25_018040).
(2) L-Serine => Hydroxypyruvate. L-Serine + Glyoxylate <=> Hydroxypyruvate + Glycine (R00588, EC 2.6.1.45). Catalysed by alanine-glyoxylate transaminase / serine-glyoxylate transaminase / serine-pyruvate transaminase: JT25_000160.
(3) Hydroxypyruvate => D-Glycerate. Reaction R01388. No gene is listed for this step.
(4) D-Glycerate => 2-Phospho-D-glycerate. D-Glycerate + ATP <=> 2-Phospho-D-glycerate + ADP (R08572, EC 2.7.1.165). Catalysed by glycerate 2-kinase: JT25_018045.
(5) 2-Phospho-D-glycerate <=> Phosphoenolpyruvate. Reaction R00658 (eno), as in step 5 of reaction sequence 3.
(6) Phosphoenolpyruvate => Oxaloacetate. Reaction R00345 (JT25_018635), as in step 3 of reaction sequence 12.
(7) Oxaloacetate <=> (S)-Malate. Reaction R00342 (JT25_018055), as in step 10 of reaction sequence 2.
(8) (S)-Malate => L-Malyl-CoA. ATP + (S)-Malate + CoA <=> ADP + Orthophosphate + L-Malyl-CoA (R01256, EC 6.2.1.9). Catalysed by malate-CoA ligase subunit alpha: JT25_000145; malate-CoA ligase subunit beta: sucC (JT25_000150).
(9) L-Malyl-CoA <=> Glyoxylate. L-Malyl-CoA <=> Acetyl-CoA + Glyoxylate (R00473, EC 4.1.3.24). Catalysed by malyl-CoA/(S)-citramalyl-CoA lyase: JT25_000155.
(10) Glyoxylate => Glycine. Reaction R00588 (JT25_000160), as in step 2 of reaction sequence 15.

Reaction sequence 16 (genes listed for only part of it):
(1) D-Ribulose 1,5-bisphosphate => 2-Phosphoglycolate + 3-Phospho-D-glycerate. Reaction R03140. No gene is listed for this step.
(2) 2-Phosphoglycolate => Glycolate. Reaction R01334. No gene is listed for this step.
(3) Glycolate + Oxygen => Glyoxylate + Hydrogen peroxide. Reaction R00475. No gene is listed for this step.
(4) Hydrogen peroxide => Oxygen. 2 Hydrogen peroxide <=> Oxygen + 2 H2O (R00009, EC 1.11.1.6). Catalysed by catalase: JT25_013190.
(5) From the product of step 3: Glyoxylate + L-Glutamate => 2-Oxoglutarate + Glycine. Glycine + 2-Oxoglutarate <=> Glyoxylate + L-Glutamate (R00372, EC 2.6.1.44). Catalysed by alanine-glyoxylate transaminase / serine-glyoxylate transaminase / serine-pyruvate transaminase: JT25_000160.
* Alternative to step 5: Glyoxylate => Glycine. L-Alanine + Glyoxylate <=> Pyruvate + Glycine (R00369, EC 2.6.1.44). Catalysed by alanine-glyoxylate transaminase / serine-glyoxylate transaminase / serine-pyruvate transaminase: JT25_000160.
(6) Glycine => L-Serine. Reaction R00945 (glyA), as in step 1 of reaction sequence 15.
(7) L-Serine + Glyoxylate => Hydroxypyruvate + Glycine. Reaction R00588 (JT25_000160), as in step 2 of reaction sequence 15.
(8) Hydroxypyruvate => D-Glycerate. Reaction R01388 or R01392. No gene is listed for this step.
(9) D-Glycerate => 3-Phospho-D-glycerate. Reaction R01514. No gene is listed for this step.
(10) From the product of step 7: Glycine => Ammonia. Reaction R01221 (JT25_006065, JT25_009160, gcvT, JT25_006715), as in step 4 of reaction sequence 5.

Further reactions:
* Acetyl-CoA => Malonyl-CoA. ATP + Acetyl-CoA + HCO3- <=> ADP + Orthophosphate + Malonyl-CoA (R00742, EC 6.4.1.2). Catalysed by acetyl-CoA carboxylase, biotin carboxylase subunit: JT25_004120; acetyl-CoA carboxylase carboxyl transferase subunit alpha: JT25_015865; acetyl-CoA carboxylase carboxyl transferase subunit beta: JT25_020720; acetyl-CoA carboxylase biotin carboxyl carrier protein: JT25_004125.
* Propanoyl-CoA <=> L-erythro-3-Methylmalyl-CoA. Propanoyl-CoA + Glyoxylate <=> L-erythro-3-Methylmalyl-CoA (R00934, EC 4.1.3.24). Catalysed by malyl-CoA/(S)-citramalyl-CoA lyase: JT25_000155.
* (3S)-Citramalyl-CoA <=> Acetyl-CoA + Pyruvate (R00237, EC 4.1.3.25). Catalysed by malyl-CoA/(S)-citramalyl-CoA lyase: JT25_000155.
* (S)-Malate <=> Pyruvate. (S)-Malate + NAD+ <=> Pyruvate + CO2 + NADH + H+ (R00214, EC 1.1.1.38). Catalysed by malate dehydrogenase (oxaloacetate-decarboxylating): JT25_016460.
* CO2 <=> Formylmethanofuran. Formylmethanofuran + 2 Oxidized ferredoxin + H2O <=> Methanofuran + 2 Reduced ferredoxin + CO2 + 2 H+ (R03015, EC 1.2.7.12). Catalysed by formylmethanofuran dehydrogenase subunit A: JT25_013500; formylmethanofuran dehydrogenase subunit B: JT25_013505; formylmethanofuran dehydrogenase subunit C: JT25_013490.
* Formylmethanofuran => 5-Formyl-5,6,7,8-tetrahydromethanopterin. Formylmethanofuran + 5,6,7,8-Tetrahydromethanopterin <=> Methanofuran + 5-Formyl-5,6,7,8-tetrahydromethanopterin (R03390, EC 2.3.1.101). Catalysed by formylmethanofuran--tetrahydromethanopterin N-formyltransferase: JT25_013495.
* 5-Formyl-5,6,7,8-tetrahydromethanopterin <=> 5,10-Methenyltetrahydromethanopterin. 5,10-Methenyltetrahydromethanopterin + H2O <=> 5-Formyl-5,6,7,8-tetrahydromethanopterin + H+ (R03464, EC 3.5.4.27). Catalysed by methenyltetrahydromethanopterin cyclohydrolase: JT25_019335.
* Acetate => Acetyl-CoA. ATP + Acetate + CoA <=> AMP + Diphosphate + Acetyl-CoA (R00235, EC 6.2.1.1). Catalysed by acetyl-CoA synthetase: JT25_022425.
* Formate + Tetrahydrofolate => 10-Formyltetrahydrofolate. Tetrahydrofolate + Formate + ATP <=> ADP + Orthophosphate + 10-Formyltetrahydrofolate (R00943, EC 6.3.4.3). Catalysed by formate--tetrahydrofolate ligase: JT25_018725.
* 10-Formyltetrahydrofolate => 5,10-Methenyltetrahydrofolate. 5,10-Methenyltetrahydrofolate + H2O <=> 10-Formyltetrahydrofolate + H+ (R01655, EC 3.5.4.9). Catalysed by methenyltetrahydrofolate cyclohydrolase: JT25_004965.
* D-Ribose 5-phosphate <=> 5-Phospho-alpha-D-ribose 1-diphosphate. ATP + D-Ribose 5-phosphate <=> AMP + 5-Phospho-alpha-D-ribose 1-diphosphate (R01049, EC 2.7.6.1). Catalysed by ribose-phosphate pyrophosphokinase: JT25_014625.
* (Z)-But-2-ene-1,2,3-tricarboxylate <=> (2S,3R)-3-Hydroxybutane-1,2,3-tricarboxylate. (2S,3R)-3-Hydroxybutane-1,2,3-tricarboxylate <=> (Z)-But-2-ene-1,2,3-tricarboxylate + H2O (R04425, EC 4.2.1.99). Catalysed by aconitate hydratase 2 / 2-methylisocitrate dehydratase: JT25_020425; aconitate hydratase A / 2-methylisocitrate dehydratase: JT25_019240.
* Crotonoyl-CoA => Butanoyl-CoA. Butanoyl-CoA + NAD+ <=> Crotonoyl-CoA + NADH + H+ (R01171, EC 1.3.1.44). Catalysed by enoyl-[acyl-carrier protein] reductase / trans-2-enoyl-CoA reductase (NAD+): JT25_016235.
* 2-Oxoglutarate => Succinyl-CoA. 2-Oxoglutarate + CoA + NAD+ <=> Succinyl-CoA + CO2 + NADH + H+ (R08549, EC 1.2.1.105). Catalysed by 2-oxoglutarate dehydrogenase E1 component: sucA; dihydrolipoyl dehydrogenase: JT25_009160; 2-oxoglutarate dehydrogenase E2 component (dihydrolipoamide succinyltransferase): JT25_019445.
* alpha-D-Glucose 6-phosphate <=> beta-D-Fructose 6-phosphate (R02740, EC 5.3.1.9). Catalysed by glucose-6-phosphate isomerase: pgi.
* L-Serine => Ammonia + Pyruvate. L-Serine <=> Pyruvate + Ammonia (R00220, EC 4.3.1.17, 4.3.1.19). Catalysed by L-serine dehydratase: JT25_002025; threonine dehydratase: JT25_018735.
* Formylmethanofuran => Formate. Formylmethanofuran + H2O <=> Formate + Methanofuran (R08060, EC 1.2.7.12). Catalysed by formylmethanofuran dehydrogenase subunit A: JT25_013500; formylmethanofuran dehydrogenase subunit B: JT25_013505; formylmethanofuran dehydrogenase subunit C: JT25_013490.
* Formate => CO2. Formate + NAD+ <=> H+ + CO2 + NADH (R00519, EC 1.17.1.9). Catalysed by formate dehydrogenase major subunit: JT25_015960; formate dehydrogenase iron-sulfur subunit: JT25_015965; formate dehydrogenase subunit delta: JT25_015950; formate dehydrogenase subunit gamma: JT25_015970.
* 5,10-Methylenetetrahydromethanopterin => 5,10-Methenyltetrahydromethanopterin. 5,10-Methylenetetrahydromethanopterin + NADP+ <=> 5,10-Methenyltetrahydromethanopterin + NADPH (R08059, EC 1.5.1.-). Catalysed by methylene-tetrahydromethanopterin dehydrogenase: JT25_003485, JT25_003490, JT25_022620.
* Formaldehyde => 5,10-Methylenetetrahydromethanopterin. 5,6,7,8-Tetrahydromethanopterin + Formaldehyde <=> 5,10-Methylenetetrahydromethanopterin + H2O (R08058, EC 4.2.1.147). Catalysed by 5,6,7,8-tetrahydromethanopterin hydro-lyase: JT25_013205, JT25_015530, JT25_019350, JT25_022600.
* Links beta-D-Glucose and D-Glucono-1,5-lactone. beta-D-Glucose + NAD+ <=> D-Glucono-1,5-lactone + NADH + H+ (R01520, EC 1.1.1.47). Catalysed by glucose 1-dehydrogenase: JT25_011355.
* D-Glucono-1,5-lactone => D-Gluconic acid. D-Glucono-1,5-lactone + H2O <=> D-Gluconic acid (R01519, EC 3.1.1.17). Catalysed by gluconolactonase: JT25_022515.
* Links beta-D-Glucose and D-Glucono-1,5-lactone. beta-D-Glucose + NADP+ <=> D-Glucono-1,5-lactone + NADPH + H+ (R01521, EC 1.1.1.47). Catalysed by glucose 1-dehydrogenase: JT25_011355.

The pathway described above: Carbon metabolism - Methylomonas denitrificans
KEGG pathway mdn01200
Class: Pathway map

Carbon metabolism is the most basic aspect of life. This map presents an overall view of central carbon metabolism, where the number of carbons is shown for each compound denoted by a circle, excluding a cofactor (CoA, CoM, THF, or THMPT) that is replaced by an asterisk. The map contains carbon utilization pathways of glycolysis (map00010), pentose phosphate pathway (map00030), and citrate cycle (map00020), and six known carbon fixation pathways (map00710 and map00720) as well as some pathways of methane metabolism (map00680). The six carbon fixation pathways are: (1) reductive pentose phosphate cycle (Calvin cycle) in plants and cyanobacteria that perform oxygenic photosynthesis, (2) reductive citrate cycle in photosynthetic green sulfur bacteria and some chemolithoautotrophs, (3) 3-hydroxypropionate bi-cycle in photosynthetic green nonsulfur bacteria, two variants of 4-hydroxybutyrate pathways in Crenarchaeota called (4) hydroxypropionate-hydroxybutyrate cycle and (5) dicarboxylate-hydroxybutyrate cycle, and (6) reductive acetyl-CoA pathway in methanogenic bacteria.

Modules complete in this genome:
* Serine biosynthesis, glycerate-3P => serine (M00020)
* Cysteine biosynthesis, serine => cysteine (M00021)
* Citrate cycle, first carbon oxidation, oxaloacetate => 2-oxoglutarate (M00010)
* Citrate cycle, second carbon oxidation, 2-oxoglutarate => oxaloacetate (M00011)
* Glycolysis, core module involving three-carbon compounds (M00002)
* Pentose phosphate pathway (Pentose phosphate cycle) (M00004)
* PRPP biosynthesis, ribose-5P => PRPP (M00005)
* Pentose phosphate pathway, oxidative phase, glucose-6P => ribulose-5P (M00006)
* Pentose phosphate pathway, non-oxidative phase, fructose-6P => ribose-5P (M00007)
* Entner-Doudoroff pathway, glucose-6P => glyceraldehyde-3P + pyruvate (M00008)
* Citrate cycle (TCA cycle, Krebs cycle) (M00009)
* Glycine cleavage system (M00621)
* Phosphate acetyltransferase-acetate kinase pathway, acetyl-CoA => acetate (M00579)
* Pentose phosphate pathway, archaea, fructose-6P => ribose-5P (M00580)
* Methane oxidation, methanotroph, methane => formaldehyde (M00174)
* CAM (Crassulacean acid metabolism), dark (M00168)
* Pyruvate oxidation, pyruvate => acetyl-CoA (M00307)
